Amino sugar and nucleotide sugar metabolism in Thiomonas intermedia (strain K12)
Subsystem of Path2Models BMID000000141524, a genome-scale metabolic model of Thiomonas intermedia (strain K12). It holds 31 reactions and 34 genes.
The model assigns no subsystems; reactions are grouped by the KEGG pathway of their KEGG reaction, so a group may be only a fragment of its pathway. Arrows are two-way because the pipeline did not curate directions.

1. D-mannose 6-phosphate 1,6-phosphomutase (MNXR4351_i), EC 5.4.2.8
   alpha-D-mannose 1-phosphate(2-) <=> D-mannopyranose 6-phosphate(2-)  (intracellular)
   Genes: Tint_0945
   KEGG R01818

2. UDP-glucose 4-epimerase (MNXR55998_i), EC 5.1.3.2
   UDP-D-glucose(2-) <=> UDP-alpha-D-galactose  (intracellular)
   Genes: Tint_0788 or MetaCyc_GH6C_796_MONOMER
   KEGG R00291

3. UDP-glucose:alpha-D-galactose-1-phosphate uridylyltransferase (MNXR56013_i), EC 2.7.7.12
   alpha-D-galactose 1-phosphate(2-) + UDP-D-glucose(2-) <=> alpha-D-glucose 1-phosphate(2-) + UDP-alpha-D-galactose  (intracellular)
   KEGG R00955

4. alpha-D-Glucose 1-phosphate 1,6-phosphomutase (MNXR34277_i), EC 5.4.2.10, 5.4.2.2, 5.4.2.5, 5.4.2.6, 5.4.2.8
   alpha-D-glucose 6-phosphate(2-) <=> alpha-D-glucose 1-phosphate(2-)  (intracellular)
   Genes: Tint_0945 or Tint_1095 or MetaCyc_GH6C_1106_MONOMER or MetaCyc_GH6C_953_MONOMER
   KEGG R00959

5. UTP:alpha-D-glucose-1-phosphate uridylyltransferase (MNXR37123_i), EC 2.7.7.9
   H(+) + diphosphate(3-) + UDP-D-glucose(2-) <=> H(+) + UTP (3-) + alpha-D-glucose 1-phosphate(2-)  (intracellular)
   Genes: Tint_1803 or MetaCyc_GH6C_1831_MONOMER
   KEGG R00289

6. ATP:alpha-D-glucose-1-phosphate adenylyltransferase (MNXR33815_i), EC 2.7.7.27
   H(+) + ATP + alpha-D-glucose 1-phosphate(2-) <=> diphosphate(3-) + ADP-D-glucose  (intracellular)
   Genes: Tint_1094 or MetaCyc_GH6C_450_MONOMER or MetaCyc_GH6C_1105_MONOMER
   KEGG R00948

7. UTP:N-acetyl-alpha-D-glucosamine-1-phosphate uridylyltransferase (MNXR5200_i), EC 2.7.7.23
   H(+) + diphosphate(3-) + UDP-N-acetyl-alpha-D-glucosamine(2-) <=> H(+) + UTP (3-) + N-acetyl-alpha-D-glucosamine 1-phosphate(2-)  (intracellular)
   Genes: Tint_0556 or MetaCyc_GH6C_563_MONOMER
   KEGG R00416

8. Acetyl-CoA:D-glucosamine-1-phosphate N-acetyltransferase (MNXR2417_i), EC 2.3.1.157
   H(+) + CoA + N-acetyl-alpha-D-glucosamine 1-phosphate(2-) <=> acetyl-CoA(4-) + alpha-D-glucosamine 1-phosphate(1-)  (intracellular)
   Genes: Tint_0556 or MetaCyc_GH6C_563_MONOMER
   KEGG R05332

9. D-Glucosamine 1-phosphate 1,6-phosphomutase (MNXR4183_i), EC 5.4.2.10, 5.4.2.2
   alpha-D-glucosamine 1-phosphate(1-) <=> 2-ammonio-2-deoxy-D-glucopyranose 6-phosphate(1-)  (intracellular)
   Genes: Tint_1723 or MetaCyc_GH6C_1747_MONOMER
   KEGG R02060

10. L-glutamine:D-fructose-6-phosphate isomerase (deaminating) (MNXR37162_i), EC 2.6.1.16
   L-glutamine zwitterion + beta-D-fructofuranose 6-phosphate(2-) <=> 2-ammonio-2-deoxy-D-glucopyranose 6-phosphate(1-) + L-glutamate  (intracellular)
   Genes: Tint_0554 or MetaCyc_GH6C_561_MONOMER
   KEGG R00768

11. D-glucosamine-6-phosphate aminohydrolase (ketol isomerizing) (MNXR37125_i), EC 3.5.99.6
   H2O + 2-ammonio-2-deoxy-D-glucopyranose 6-phosphate(1-) <=> NH4(+) + beta-D-fructofuranose 6-phosphate(2-)  (intracellular)
   Genes: Tint_0554
   KEGG R00765

12. alpha-D-Glucose 6-phosphate ketol-isomerase (MNXR35757_i), EC 5.3.1.9
   beta-D-fructofuranose 6-phosphate(2-) <=> alpha-D-glucose 6-phosphate(2-)  (intracellular)
   Genes: Tint_1091
   KEGG R02740

13. ATP:alpha-D-glucose 6-phosphotransferase (MNXR14890_i), EC 2.7.1.1, 2.7.1.2
   H(+) + alpha-D-glucose 6-phosphate(2-) + ADP <=> ATP + alpha-D-glucose  (intracellular)
   Genes: Tint_0007
   KEGG R01786

14. Polyphosphate:D-glucose 6-phosphotransferase (MNXR14977_i), EC 2.7.1.63
   an oligophosphate + alpha-D-glucose <=> an oligophosphate + alpha-D-glucose 6-phosphate(2-)  (intracellular)
   Genes: Tint_0007
   KEGG R02189

15. ATP:D-fructose 6-phosphotransferase (MNXR35952_i), EC 2.7.1.1, 2.7.1.4
   H(+) + ADP + beta-D-fructofuranose 6-phosphate(2-) <=> beta-D-fructofuranose + ATP  (intracellular)
   Genes: Tint_1496
   KEGG R00760, R00867

16. CTP:N-acetylneuraminate cytidylyltransferase (MNXR1223_i), EC 2.7.7.43
   H(+) + diphosphate(3-) + CMP-N-acetyl-beta-neuraminate <=> N-acetylneuraminate + CTP(3-)  (intracellular)
   Genes: Tint_2653
   KEGG R01117

17. phosphoenolpyruvate:N-acetyl-D-mannosamine C-(1-carboxyvinyl)transferase (phosphate-hydrolysing, 2-carboxy-2-oxoethyl-forming) (MNXR59284_i), EC 2.5.1.56, 4.1.3.19
   H2O + N-acetyl-alpha-D-mannosamine + phosphoenolpyruvate <=> N-acetylneuraminate + phosphate  (intracellular)
   Genes: Tint_2652
   KEGG R01804

18. CTP:N-glycoloylneuraminate cytidylyltransferase (MNXR15600_i), EC 2.7.7.43
   H(+) + diphosphate(3-) + CMP-N-glycoloyl-beta-neuraminate(2-) <=> N-glycoloylneuraminate + CTP(3-)  (intracellular)
   Genes: Tint_2653
   KEGG R04215

19. UDP-4-deoxy-4-formamido-L-arabinose:undecaprenyl-phosphate 4-deoxy-4-formamido-L-arabinosyltransferase (MNXR57352_i), EC 2.4.2.-, 2.7.8.30, 2.7.8.-
   UDP-4-deoxy-4-formamido-beta-L-arabinose + ditrans,octacis-undecaprenyl phosphate <=> 4-deoxy-4-formamido-alpha-L-arabinopyranosyl di-trans,octa-cis-undecaprenyl phosphate + UDP  (intracellular)
   Genes: Tint_1738
   KEGG R07661

20. UDP-N-acetyl-D-glucosamine 4-epimerase (MNXR55978_i), EC 5.1.3.2, 5.1.3.7
   UDP-N-acetyl-alpha-D-glucosamine(2-) <=> UDP-N-acetyl-alpha-D-galactosamine  (intracellular)
   Genes: Tint_1301
   KEGG R00418

21. R06894 (MNXR60312_i), EC 1.1.1.-
   H2O + 2 NAD(+) + UDP-N-acetyl-alpha-D-galactosamine <=> 2 H(+) + H(+) + 2 NADH(2-) + UDP-N-2-acetamido-2-deoxy-alpha-D-glucuronate  (intracellular)
   Genes: Tint_1300
   KEGG R06894

22. UDP-glucose:NAD+ 6-oxidoreductase (MNXR24865_i), EC 1.1.1.22
   H2O + UDP-D-glucose(2-) + 2 NAD(+) <=> 3 H(+) + 2 NADH(2-) + UDP-alpha-D-glucuronate(3-)  (intracellular)
   Genes: Tint_1149 or MetaCyc_GH6C_1163_MONOMER
   KEGG R00286

23. UDP-N-acetylmuramate:NADP+ oxidoreductase (MNXR56251_i), EC 1.1.1.158
   H(+) + NADH(2-) + UDP-N-acetyl-3-O-(1-carboxylatovinyl)-alpha-D-glucosamine <=> UDP-N-acetyl-alpha-D-muramate + NAD(+)  (intracellular)
   Genes: Tint_1340
   KEGG R03191

24. CDP-4-dehydro-3,6-dideoxy-D-glucose:NAD+ 3-oxydoreductase (MNXR15326_i), EC 1.17.1.1
   H(+) + NADH(2-) + CDP-4-dehydro-6-deoxy-D-glucose(2-) <=> CDP-4-dehydro-3,6-dideoxy-D-glucose(2-) + H2O + NAD(+)  (intracellular)
   Genes: Tint_2408
   KEGG R03391

25. CDP-4-dehydro-3,6-dideoxy-D-glucose:NADP+ 3-oxydoreductase (MNXR15327_i), EC 1.17.1.1
   H(+) + CDP-4-dehydro-6-deoxy-D-glucose(2-) + NADPH <=> CDP-4-dehydro-3,6-dideoxy-D-glucose(2-) + H2O + NADP(+)  (intracellular)
   Genes: Tint_2408
   KEGG R03392

26. UDP-N-acetylmuramate:NADP+ oxidoreductase (MNXR55988_i), EC 1.1.1.158
   H(+) + UDP-N-acetyl-3-O-(1-carboxylatovinyl)-alpha-D-glucosamine + NADPH <=> NADP(+) + UDP-N-acetyl-alpha-D-muramate  (intracellular)
   Genes: Tint_1340 or MetaCyc_GH6C_1354_MONOMER
   KEGG R03192

27. Phosphoenolpyruvate:UDP-N-acetyl-D-glucosamine 1-carboxyvinyl-transferase (MNXR55980_i), EC 2.5.1.7
   UDP-N-acetyl-alpha-D-glucosamine(2-) + phosphoenolpyruvate <=> UDP-N-acetyl-3-O-(1-carboxylatovinyl)-alpha-D-glucosamine + phosphate  (intracellular)
   Genes: Tint_0860 or MetaCyc_GH6C_868_MONOMER
   KEGG R00660

28. chitobiose N-acetylglucosaminohydrolase (MNXR5635_i), EC 3.2.1.52
   N,N'-diacetylchitobiose + H2O <=> 2 N-acetyl-D-glucosamine  (intracellular)
   Genes: Tint_2374
   KEGG R00022, R06141

29. phosphoenolpyruvate:N-acetyl-D-mannosamine-6-phosphate C-(1-carboxyvinyl)transferase (phosphate-hydrolysing, 2-carboxy-2-oxoethyl-forming) (MNXR54955_i), EC 2.5.1.56, 2.5.1.57
   N-acetyl-D-mannosamine-6-phosphate + H2O + phosphoenolpyruvate <=> N-acetylneuraminate-9-phosphate + phosphate  (intracellular)
   Genes: Tint_2652
   KEGG R04435

30. Chitin amidohydrolase (MNXR35708_i), EC 3.5.1.41
   H2O + chitin <=> acetate + chitosan  (intracellular)
   Genes: MetaCyc_GH6C_2276_MONOMER
   KEGG R02333

31. UDP-N-acetyl-D-glucosamine 2-epimerase (MNXR55977_i), EC 3.2.1.-, 3.2.1.183, 5.1.3.14
   H2O + UDP-N-acetyl-alpha-D-glucosamine(2-) <=> H(+) + UDP + N-acetyl-alpha-D-mannosamine  (intracellular)
   KEGG R00414